Gut microbiome atlas model msp_0603c: Tryptophan metabolism
Organism: Selenomonas artemidis (metagenomic species pangenome msp_0603c)
4 reactions.
The model file names no subsystems; reactions are grouped by the subsystem or pathway that their identifiers have in BiGG, VMH, KEGG or MetaCyc, so a group may be only a fragment of its pathway.

1. Indole-3-acetaldehyde:NAD+ oxidoreductase, EC 1.2.1.3
   H2O + NAD + Indoleacetaldehyde => NADH + 2 H+ + Indoleacetate  (cytosol)

2. 3-Indoleacetonitrile aminohydrolase, EC 3.5.5.1
   2 H2O + 3-Indoleacetonitrile <=> NH3 + Indoleacetate  (cytosol)

3. Indole-3-acetamide amidohydrolase, EC 3.5.1.4
   H2O + Indole-3-acetamide => NH3 + Indoleacetate  (cytosol)

4. 5-Hydroxyindoleacetaldehyde:NAD+ oxidoreductase, EC 1.2.1.3
   H2O + NAD + 5-Hydroxyindoleacetaldehyde => NADH + 2 H+ + 5-Hydroxyindoleacetate  (cytosol)